ME_matrix_GlcAer_WT (opencobra/cobratoolbox): Reactions with no subsystem (part 454 of 494)
Organism: an organism or community that the file does not name
61636 reactions.

- RF1_mono + RF3_mono.GDP + Rrf_mono + rib_70_elo2_b2954_1_cplx <-> tl_term_b2954_1_rib_cplx. tl_term_b2954_1_rib1, no gene assigned.
- GTP C10H12N5O14P3 + 2 H2O + tl_term_b2954_1_rib_cplx -> EF-G.GDP + EF-Tu.GDP + RF1_mono_inact + RF3_mono.GDP_inact + Rrf_mono_inact + b2954 [aa] + b2954_mRNA_2 + GDP C10H12N5O11P2 + gly1_tRNA + 3 H+ + 3 Phosphate + rib_70. tl_term_b2954_1_rib2, no gene assigned.
- RF2_mono + RF3_mono.GDP + Rrf_mono + rib_70_elo2_b2954_1_cplx <-> tl_term_b2954_1_rib_cplx2. tl_term_b2954_1_rib_RF2_1, no gene assigned.
- GTP C10H12N5O14P3 + 2 H2O + tl_term_b2954_1_rib_cplx2 -> EF-G.GDP + EF-Tu.GDP + RF2_mono_inact + RF3_mono.GDP_inact + Rrf_mono_inact + b2954 [aa] + b2954_mRNA_2 + GDP C10H12N5O11P2 + gly1_tRNA + 3 H+ + 3 Phosphate + rib_70. tl_term_b2954_1_rib_RF2_2, no gene assigned.
- 5 RF1_mono + 5 RF3_mono.GDP + 5 Rrf_mono + rib_70_elo2_b2954_5_cplx <-> tl_term_b2954_5_rib_cplx. tl_term_b2954_5_rib1, no gene assigned.
- 5 GTP C10H12N5O14P3 + 10 H2O + tl_term_b2954_5_rib_cplx -> 5 EF-G.GDP + 5 EF-Tu.GDP + 5 RF1_mono_inact + 5 RF3_mono.GDP_inact + 5 Rrf_mono_inact + 5 b2954 [aa] + b2954_mRNA_2 + 5 GDP C10H12N5O11P2 + 5 gly1_tRNA + 15 H+ + 15 Phosphate + 5 rib_70. tl_term_b2954_5_rib2, no gene assigned.
- 5 RF2_mono + 5 RF3_mono.GDP + 5 Rrf_mono + rib_70_elo2_b2954_5_cplx <-> tl_term_b2954_5_rib_cplx2. tl_term_b2954_5_rib_RF2_1, no gene assigned.
- 5 GTP C10H12N5O14P3 + 10 H2O + tl_term_b2954_5_rib_cplx2 -> 5 EF-G.GDP + 5 EF-Tu.GDP + 5 RF2_mono_inact + 5 RF3_mono.GDP_inact + 5 Rrf_mono_inact + 5 b2954 [aa] + b2954_mRNA_2 + 5 GDP C10H12N5O11P2 + 5 gly1_tRNA + 15 H+ + 15 Phosphate + 5 rib_70. tl_term_b2954_5_rib_RF2_2, no gene assigned.
- 11 RF1_mono + 11 RF3_mono.GDP + 11 Rrf_mono + rib_70_elo2_b2955_11_cplx <-> tl_term_b2955_11_rib_cplx. tl_term_b2955_11_rib1, no gene assigned.
- 11 GTP C10H12N5O14P3 + 22 H2O + tl_term_b2955_11_rib_cplx -> 11 EF-G.GDP + 11 EF-Tu.GDP + 11 RF1_mono_inact + 11 RF3_mono.GDP_inact + 11 Rrf_mono_inact + 11 b2955 [aa] + b2955_mRNA_2 + 11 GDP C10H12N5O11P2 + 11 glu1_tRNA + 33 H+ + 33 Phosphate + 11 rib_70. tl_term_b2955_11_rib2, no gene assigned.
- b2955_mRNA_2 -> b2955_mRNA_1 + b2955_min_slack + b2955_max_slack. b2955_CONV2, no gene assigned.
- 11 RF2_mono + 11 RF3_mono.GDP + 11 Rrf_mono + rib_70_elo2_b2955_11_cplx <-> tl_term_b2955_11_rib_cplx2. tl_term_b2955_11_rib_RF2_1, no gene assigned.
- 11 GTP C10H12N5O14P3 + 22 H2O + tl_term_b2955_11_rib_cplx2 -> 11 EF-G.GDP + 11 EF-Tu.GDP + 11 RF2_mono_inact + 11 RF3_mono.GDP_inact + 11 Rrf_mono_inact + 11 b2955 [aa] + b2955_mRNA_2 + 11 GDP C10H12N5O11P2 + 11 glu1_tRNA + 33 H+ + 33 Phosphate + 11 rib_70. tl_term_b2955_11_rib_RF2_2, no gene assigned.
- RF1_mono + RF3_mono.GDP + Rrf_mono + rib_70_elo2_b2955_1_cplx <-> tl_term_b2955_1_rib_cplx. tl_term_b2955_1_rib1, no gene assigned.
- GTP C10H12N5O14P3 + 2 H2O + tl_term_b2955_1_rib_cplx -> EF-G.GDP + EF-Tu.GDP + RF1_mono_inact + RF3_mono.GDP_inact + Rrf_mono_inact + b2955 [aa] + b2955_mRNA_2 + GDP C10H12N5O11P2 + glu1_tRNA + 3 H+ + 3 Phosphate + rib_70. tl_term_b2955_1_rib2, no gene assigned.
- RF2_mono + RF3_mono.GDP + Rrf_mono + rib_70_elo2_b2955_1_cplx <-> tl_term_b2955_1_rib_cplx2. tl_term_b2955_1_rib_RF2_1, no gene assigned.
- GTP C10H12N5O14P3 + 2 H2O + tl_term_b2955_1_rib_cplx2 -> EF-G.GDP + EF-Tu.GDP + RF2_mono_inact + RF3_mono.GDP_inact + Rrf_mono_inact + b2955 [aa] + b2955_mRNA_2 + GDP C10H12N5O11P2 + glu1_tRNA + 3 H+ + 3 Phosphate + rib_70. tl_term_b2955_1_rib_RF2_2, no gene assigned.
- 22 RF1_mono + 22 RF3_mono.GDP + 22 Rrf_mono + rib_70_elo2_b2955_22_cplx <-> tl_term_b2955_22_rib_cplx. tl_term_b2955_22_rib1, no gene assigned.
- 22 GTP C10H12N5O14P3 + 44 H2O + tl_term_b2955_22_rib_cplx -> 22 EF-G.GDP + 22 EF-Tu.GDP + 22 RF1_mono_inact + 22 RF3_mono.GDP_inact + 22 Rrf_mono_inact + 22 b2955 [aa] + b2955_mRNA_2 + 22 GDP C10H12N5O11P2 + 22 glu1_tRNA + 66 H+ + 66 Phosphate + 22 rib_70. tl_term_b2955_22_rib2, no gene assigned.
- 22 RF2_mono + 22 RF3_mono.GDP + 22 Rrf_mono + rib_70_elo2_b2955_22_cplx <-> tl_term_b2955_22_rib_cplx2. tl_term_b2955_22_rib_RF2_1, no gene assigned.
- 22 GTP C10H12N5O14P3 + 44 H2O + tl_term_b2955_22_rib_cplx2 -> 22 EF-G.GDP + 22 EF-Tu.GDP + 22 RF2_mono_inact + 22 RF3_mono.GDP_inact + 22 Rrf_mono_inact + 22 b2955 [aa] + b2955_mRNA_2 + 22 GDP C10H12N5O11P2 + 22 glu1_tRNA + 66 H+ + 66 Phosphate + 22 rib_70. tl_term_b2955_22_rib_RF2_2, no gene assigned.
- 10 RF1_mono + 10 RF3_mono.GDP + 10 Rrf_mono + rib_70_elo2_b2957_10_cplx <-> tl_term_b2957_10_rib_cplx. tl_term_b2957_10_rib1, no gene assigned.
- 10 GTP C10H12N5O14P3 + 20 H2O + tl_term_b2957_10_rib_cplx -> 10 EF-G.GDP + 10 EF-Tu.GDP + 10 RF1_mono_inact + 10 RF3_mono.GDP_inact + 10 Rrf_mono_inact + 10 b2957 [aa] + b2957_mRNA_2 + 10 GDP C10H12N5O11P2 + 30 H+ + 30 Phosphate + 10 rib_70 + 10 tyr1_tRNA. tl_term_b2957_10_rib2, no gene assigned.
- b2957_mRNA_2 -> b2957_mRNA_1 + b2957_min_slack + b2957_max_slack. b2957_CONV2, no gene assigned.
- 10 RF2_mono + 10 RF3_mono.GDP + 10 Rrf_mono + rib_70_elo2_b2957_10_cplx <-> tl_term_b2957_10_rib_cplx2. tl_term_b2957_10_rib_RF2_1, no gene assigned.
- 10 GTP C10H12N5O14P3 + 20 H2O + tl_term_b2957_10_rib_cplx2 -> 10 EF-G.GDP + 10 EF-Tu.GDP + 10 RF2_mono_inact + 10 RF3_mono.GDP_inact + 10 Rrf_mono_inact + 10 b2957 [aa] + b2957_mRNA_2 + 10 GDP C10H12N5O11P2 + 30 H+ + 30 Phosphate + 10 rib_70 + 10 tyr1_tRNA. tl_term_b2957_10_rib_RF2_2, no gene assigned.
- RF1_mono + RF3_mono.GDP + Rrf_mono + rib_70_elo2_b2957_1_cplx <-> tl_term_b2957_1_rib_cplx. tl_term_b2957_1_rib1, no gene assigned.
- GTP C10H12N5O14P3 + 2 H2O + tl_term_b2957_1_rib_cplx -> EF-G.GDP + EF-Tu.GDP + RF1_mono_inact + RF3_mono.GDP_inact + Rrf_mono_inact + b2957 [aa] + b2957_mRNA_2 + GDP C10H12N5O11P2 + 3 H+ + 3 Phosphate + rib_70 + tyr1_tRNA. tl_term_b2957_1_rib2, no gene assigned.
- RF2_mono + RF3_mono.GDP + Rrf_mono + rib_70_elo2_b2957_1_cplx <-> tl_term_b2957_1_rib_cplx2. tl_term_b2957_1_rib_RF2_1, no gene assigned.
- GTP C10H12N5O14P3 + 2 H2O + tl_term_b2957_1_rib_cplx2 -> EF-G.GDP + EF-Tu.GDP + RF2_mono_inact + RF3_mono.GDP_inact + Rrf_mono_inact + b2957 [aa] + b2957_mRNA_2 + GDP C10H12N5O11P2 + 3 H+ + 3 Phosphate + rib_70 + tyr1_tRNA. tl_term_b2957_1_rib_RF2_2, no gene assigned.
- 20 RF1_mono + 20 RF3_mono.GDP + 20 Rrf_mono + rib_70_elo2_b2957_20_cplx <-> tl_term_b2957_20_rib_cplx. tl_term_b2957_20_rib1, no gene assigned.
- 20 GTP C10H12N5O14P3 + 40 H2O + tl_term_b2957_20_rib_cplx -> 20 EF-G.GDP + 20 EF-Tu.GDP + 20 RF1_mono_inact + 20 RF3_mono.GDP_inact + 20 Rrf_mono_inact + 20 b2957 [aa] + b2957_mRNA_2 + 20 GDP C10H12N5O11P2 + 60 H+ + 60 Phosphate + 20 rib_70 + 20 tyr1_tRNA. tl_term_b2957_20_rib2, no gene assigned.
- 20 RF2_mono + 20 RF3_mono.GDP + 20 Rrf_mono + rib_70_elo2_b2957_20_cplx <-> tl_term_b2957_20_rib_cplx2. tl_term_b2957_20_rib_RF2_1, no gene assigned.
- 20 GTP C10H12N5O14P3 + 40 H2O + tl_term_b2957_20_rib_cplx2 -> 20 EF-G.GDP + 20 EF-Tu.GDP + 20 RF2_mono_inact + 20 RF3_mono.GDP_inact + 20 Rrf_mono_inact + 20 b2957 [aa] + b2957_mRNA_2 + 20 GDP C10H12N5O11P2 + 60 H+ + 60 Phosphate + 20 rib_70 + 20 tyr1_tRNA. tl_term_b2957_20_rib_RF2_2, no gene assigned.
- RF1_mono + RF3_mono.GDP + Rrf_mono + rib_70_elo2_b2959_1_cplx <-> tl_term_b2959_1_rib_cplx. tl_term_b2959_1_rib1, no gene assigned.
- GTP C10H12N5O14P3 + 2 H2O + tl_term_b2959_1_rib_cplx -> EF-G.GDP + EF-Tu.GDP + RF1_mono_inact + RF3_mono.GDP_inact + Rrf_mono_inact + asp1_tRNA + b2959 [aa] + b2959_mRNA_2 + GDP C10H12N5O11P2 + 3 H+ + 3 Phosphate + rib_70. tl_term_b2959_1_rib2, no gene assigned.
- b2959_mRNA_2 -> b2959_mRNA_1 + b2959_min_slack + b2959_max_slack. b2959_CONV2, no gene assigned.
- RF2_mono + RF3_mono.GDP + Rrf_mono + rib_70_elo2_b2959_1_cplx <-> tl_term_b2959_1_rib_cplx2. tl_term_b2959_1_rib_RF2_1, no gene assigned.
- GTP C10H12N5O14P3 + 2 H2O + tl_term_b2959_1_rib_cplx2 -> EF-G.GDP + EF-Tu.GDP + RF2_mono_inact + RF3_mono.GDP_inact + Rrf_mono_inact + asp1_tRNA + b2959 [aa] + b2959_mRNA_2 + GDP C10H12N5O11P2 + 3 H+ + 3 Phosphate + rib_70. tl_term_b2959_1_rib_RF2_2, no gene assigned.
- 3 RF1_mono + 3 RF3_mono.GDP + 3 Rrf_mono + rib_70_elo2_b2959_3_cplx <-> tl_term_b2959_3_rib_cplx. tl_term_b2959_3_rib1, no gene assigned.
- 3 GTP C10H12N5O14P3 + 6 H2O + tl_term_b2959_3_rib_cplx -> 3 EF-G.GDP + 3 EF-Tu.GDP + 3 RF1_mono_inact + 3 RF3_mono.GDP_inact + 3 Rrf_mono_inact + 3 asp1_tRNA + 3 b2959 [aa] + b2959_mRNA_2 + 3 GDP C10H12N5O11P2 + 9 H+ + 9 Phosphate + 3 rib_70. tl_term_b2959_3_rib2, no gene assigned.
- 3 RF2_mono + 3 RF3_mono.GDP + 3 Rrf_mono + rib_70_elo2_b2959_3_cplx <-> tl_term_b2959_3_rib_cplx2. tl_term_b2959_3_rib_RF2_1, no gene assigned.
- 3 GTP C10H12N5O14P3 + 6 H2O + tl_term_b2959_3_rib_cplx2 -> 3 EF-G.GDP + 3 EF-Tu.GDP + 3 RF2_mono_inact + 3 RF3_mono.GDP_inact + 3 Rrf_mono_inact + 3 asp1_tRNA + 3 b2959 [aa] + b2959_mRNA_2 + 3 GDP C10H12N5O11P2 + 9 H+ + 9 Phosphate + 3 rib_70. tl_term_b2959_3_rib_RF2_2, no gene assigned.
- 6 RF1_mono + 6 RF3_mono.GDP + 6 Rrf_mono + rib_70_elo2_b2959_6_cplx <-> tl_term_b2959_6_rib_cplx. tl_term_b2959_6_rib1, no gene assigned.
- 6 GTP C10H12N5O14P3 + 12 H2O + tl_term_b2959_6_rib_cplx -> 6 EF-G.GDP + 6 EF-Tu.GDP + 6 RF1_mono_inact + 6 RF3_mono.GDP_inact + 6 Rrf_mono_inact + 6 asp1_tRNA + 6 b2959 [aa] + b2959_mRNA_2 + 6 GDP C10H12N5O11P2 + 18 H+ + 18 Phosphate + 6 rib_70. tl_term_b2959_6_rib2, no gene assigned.
- 6 RF2_mono + 6 RF3_mono.GDP + 6 Rrf_mono + rib_70_elo2_b2959_6_cplx <-> tl_term_b2959_6_rib_cplx2. tl_term_b2959_6_rib_RF2_1, no gene assigned.
- 6 GTP C10H12N5O14P3 + 12 H2O + tl_term_b2959_6_rib_cplx2 -> 6 EF-G.GDP + 6 EF-Tu.GDP + 6 RF2_mono_inact + 6 RF3_mono.GDP_inact + 6 Rrf_mono_inact + 6 asp1_tRNA + 6 b2959 [aa] + b2959_mRNA_2 + 6 GDP C10H12N5O11P2 + 18 H+ + 18 Phosphate + 6 rib_70. tl_term_b2959_6_rib_RF2_2, no gene assigned.
- 14 RF1_mono + 14 RF3_mono.GDP + 14 Rrf_mono + rib_70_elo2_b2960_14_cplx <-> tl_term_b2960_14_rib_cplx. tl_term_b2960_14_rib1, no gene assigned.
- 14 GTP C10H12N5O14P3 + 28 H2O + tl_term_b2960_14_rib_cplx -> 14 EF-G.GDP + 14 EF-Tu.GDP + 14 RF1_mono_inact + 14 RF3_mono.GDP_inact + 14 Rrf_mono_inact + 14 b2960 [aa] + b2960_mRNA_2 + 14 GDP C10H12N5O11P2 + 42 H+ + 14 lys1_tRNA + 42 Phosphate + 14 rib_70. tl_term_b2960_14_rib2, no gene assigned.
- b2960_mRNA_2 -> b2960_mRNA_1 + b2960_min_slack + b2960_max_slack. b2960_CONV2, no gene assigned.
- 14 RF2_mono + 14 RF3_mono.GDP + 14 Rrf_mono + rib_70_elo2_b2960_14_cplx <-> tl_term_b2960_14_rib_cplx2. tl_term_b2960_14_rib_RF2_1, no gene assigned.
- 14 GTP C10H12N5O14P3 + 28 H2O + tl_term_b2960_14_rib_cplx2 -> 14 EF-G.GDP + 14 EF-Tu.GDP + 14 RF2_mono_inact + 14 RF3_mono.GDP_inact + 14 Rrf_mono_inact + 14 b2960 [aa] + b2960_mRNA_2 + 14 GDP C10H12N5O11P2 + 42 H+ + 14 lys1_tRNA + 42 Phosphate + 14 rib_70. tl_term_b2960_14_rib_RF2_2, no gene assigned.
- RF1_mono + RF3_mono.GDP + Rrf_mono + rib_70_elo2_b2960_1_cplx <-> tl_term_b2960_1_rib_cplx. tl_term_b2960_1_rib1, no gene assigned.
- GTP C10H12N5O14P3 + 2 H2O + tl_term_b2960_1_rib_cplx -> EF-G.GDP + EF-Tu.GDP + RF1_mono_inact + RF3_mono.GDP_inact + Rrf_mono_inact + b2960 [aa] + b2960_mRNA_2 + GDP C10H12N5O11P2 + 3 H+ + lys1_tRNA + 3 Phosphate + rib_70. tl_term_b2960_1_rib2, no gene assigned.
- RF2_mono + RF3_mono.GDP + Rrf_mono + rib_70_elo2_b2960_1_cplx <-> tl_term_b2960_1_rib_cplx2. tl_term_b2960_1_rib_RF2_1, no gene assigned.
- GTP C10H12N5O14P3 + 2 H2O + tl_term_b2960_1_rib_cplx2 -> EF-G.GDP + EF-Tu.GDP + RF2_mono_inact + RF3_mono.GDP_inact + Rrf_mono_inact + b2960 [aa] + b2960_mRNA_2 + GDP C10H12N5O11P2 + 3 H+ + lys1_tRNA + 3 Phosphate + rib_70. tl_term_b2960_1_rib_RF2_2, no gene assigned.
- 7 RF1_mono + 7 RF3_mono.GDP + 7 Rrf_mono + rib_70_elo2_b2960_7_cplx <-> tl_term_b2960_7_rib_cplx. tl_term_b2960_7_rib1, no gene assigned.
- 7 GTP C10H12N5O14P3 + 14 H2O + tl_term_b2960_7_rib_cplx -> 7 EF-G.GDP + 7 EF-Tu.GDP + 7 RF1_mono_inact + 7 RF3_mono.GDP_inact + 7 Rrf_mono_inact + 7 b2960 [aa] + b2960_mRNA_2 + 7 GDP C10H12N5O11P2 + 21 H+ + 7 lys1_tRNA + 21 Phosphate + 7 rib_70. tl_term_b2960_7_rib2, no gene assigned.
- 7 RF2_mono + 7 RF3_mono.GDP + 7 Rrf_mono + rib_70_elo2_b2960_7_cplx <-> tl_term_b2960_7_rib_cplx2. tl_term_b2960_7_rib_RF2_1, no gene assigned.
- 7 GTP C10H12N5O14P3 + 14 H2O + tl_term_b2960_7_rib_cplx2 -> 7 EF-G.GDP + 7 EF-Tu.GDP + 7 RF2_mono_inact + 7 RF3_mono.GDP_inact + 7 Rrf_mono_inact + 7 b2960 [aa] + b2960_mRNA_2 + 7 GDP C10H12N5O11P2 + 21 H+ + 7 lys1_tRNA + 21 Phosphate + 7 rib_70. tl_term_b2960_7_rib_RF2_2, no gene assigned.
- 10 RF2_mono + 10 RF3_mono.GDP + 10 Rrf_mono + rib_70_elo2_b2961_10_cplx <-> tl_term_b2961_10_rib_cplx. tl_term_b2961_10_rib1, no gene assigned.
- 10 GTP C10H12N5O14P3 + 20 H2O + tl_term_b2961_10_rib_cplx -> 10 EF-G.GDP + 10 EF-Tu.GDP + 10 RF2_mono_inact + 10 RF3_mono.GDP_inact + 10 Rrf_mono_inact + 10 b2961 [aa] + b2961_mRNA_2 + 10 GDP C10H12N5O11P2 + 30 H+ + 30 Phosphate + 10 rib_70 + 10 val3_tRNA. tl_term_b2961_10_rib2, no gene assigned.
- b2961_mRNA_2 -> b2961_mRNA_1 + b2961_min_slack + b2961_max_slack. b2961_CONV2, no gene assigned.
- RF2_mono + RF3_mono.GDP + Rrf_mono + rib_70_elo2_b2961_1_cplx <-> tl_term_b2961_1_rib_cplx. tl_term_b2961_1_rib1, no gene assigned.
- GTP C10H12N5O14P3 + 2 H2O + tl_term_b2961_1_rib_cplx -> EF-G.GDP + EF-Tu.GDP + RF2_mono_inact + RF3_mono.GDP_inact + Rrf_mono_inact + b2961 [aa] + b2961_mRNA_2 + GDP C10H12N5O11P2 + 3 H+ + 3 Phosphate + rib_70 + val3_tRNA. tl_term_b2961_1_rib2, no gene assigned.
- 20 RF2_mono + 20 RF3_mono.GDP + 20 Rrf_mono + rib_70_elo2_b2961_20_cplx <-> tl_term_b2961_20_rib_cplx. tl_term_b2961_20_rib1, no gene assigned.
- 20 GTP C10H12N5O14P3 + 40 H2O + tl_term_b2961_20_rib_cplx -> 20 EF-G.GDP + 20 EF-Tu.GDP + 20 RF2_mono_inact + 20 RF3_mono.GDP_inact + 20 Rrf_mono_inact + 20 b2961 [aa] + b2961_mRNA_2 + 20 GDP C10H12N5O11P2 + 60 H+ + 60 Phosphate + 20 rib_70 + 20 val3_tRNA. tl_term_b2961_20_rib2, no gene assigned.
- RF1_mono + RF3_mono.GDP + Rrf_mono + rib_70_elo2_b2962_1_cplx <-> tl_term_b2962_1_rib_cplx. tl_term_b2962_1_rib1, no gene assigned.
- GTP C10H12N5O14P3 + 2 H2O + tl_term_b2962_1_rib_cplx -> EF-G.GDP + EF-Tu.GDP + RF1_mono_inact + RF3_mono.GDP_inact + Rrf_mono_inact + b2962 [aa] + b2962_mRNA_2 + GDP C10H12N5O11P2 + 3 H+ + lys1_tRNA + 3 Phosphate + rib_70. tl_term_b2962_1_rib2, no gene assigned.
- b2962_mRNA_2 -> b2962_mRNA_1 + b2962_min_slack + b2962_max_slack. b2962_CONV2, no gene assigned.
- RF2_mono + RF3_mono.GDP + Rrf_mono + rib_70_elo2_b2962_1_cplx <-> tl_term_b2962_1_rib_cplx2. tl_term_b2962_1_rib_RF2_1, no gene assigned.
- GTP C10H12N5O14P3 + 2 H2O + tl_term_b2962_1_rib_cplx2 -> EF-G.GDP + EF-Tu.GDP + RF2_mono_inact + RF3_mono.GDP_inact + Rrf_mono_inact + b2962 [aa] + b2962_mRNA_2 + GDP C10H12N5O11P2 + 3 H+ + lys1_tRNA + 3 Phosphate + rib_70. tl_term_b2962_1_rib_RF2_2, no gene assigned.
- 2 RF1_mono + 2 RF3_mono.GDP + 2 Rrf_mono + rib_70_elo2_b2962_2_cplx <-> tl_term_b2962_2_rib_cplx. tl_term_b2962_2_rib1, no gene assigned.
- 2 GTP C10H12N5O14P3 + 4 H2O + tl_term_b2962_2_rib_cplx -> 2 EF-G.GDP + 2 EF-Tu.GDP + 2 RF1_mono_inact + 2 RF3_mono.GDP_inact + 2 Rrf_mono_inact + 2 b2962 [aa] + b2962_mRNA_2 + 2 GDP C10H12N5O11P2 + 6 H+ + 2 lys1_tRNA + 6 Phosphate + 2 rib_70. tl_term_b2962_2_rib2, no gene assigned.
- 2 RF2_mono + 2 RF3_mono.GDP + 2 Rrf_mono + rib_70_elo2_b2962_2_cplx <-> tl_term_b2962_2_rib_cplx2. tl_term_b2962_2_rib_RF2_1, no gene assigned.
- 2 GTP C10H12N5O14P3 + 4 H2O + tl_term_b2962_2_rib_cplx2 -> 2 EF-G.GDP + 2 EF-Tu.GDP + 2 RF2_mono_inact + 2 RF3_mono.GDP_inact + 2 Rrf_mono_inact + 2 b2962 [aa] + b2962_mRNA_2 + 2 GDP C10H12N5O11P2 + 6 H+ + 2 lys1_tRNA + 6 Phosphate + 2 rib_70. tl_term_b2962_2_rib_RF2_2, no gene assigned.
- 5 RF1_mono + 5 RF3_mono.GDP + 5 Rrf_mono + rib_70_elo2_b2962_5_cplx <-> tl_term_b2962_5_rib_cplx. tl_term_b2962_5_rib1, no gene assigned.
- 5 GTP C10H12N5O14P3 + 10 H2O + tl_term_b2962_5_rib_cplx -> 5 EF-G.GDP + 5 EF-Tu.GDP + 5 RF1_mono_inact + 5 RF3_mono.GDP_inact + 5 Rrf_mono_inact + 5 b2962 [aa] + b2962_mRNA_2 + 5 GDP C10H12N5O11P2 + 15 H+ + 5 lys1_tRNA + 15 Phosphate + 5 rib_70. tl_term_b2962_5_rib2, no gene assigned.
- 5 RF2_mono + 5 RF3_mono.GDP + 5 Rrf_mono + rib_70_elo2_b2962_5_cplx <-> tl_term_b2962_5_rib_cplx2. tl_term_b2962_5_rib_RF2_1, no gene assigned.
- 5 GTP C10H12N5O14P3 + 10 H2O + tl_term_b2962_5_rib_cplx2 -> 5 EF-G.GDP + 5 EF-Tu.GDP + 5 RF2_mono_inact + 5 RF3_mono.GDP_inact + 5 Rrf_mono_inact + 5 b2962 [aa] + b2962_mRNA_2 + 5 GDP C10H12N5O11P2 + 15 H+ + 5 lys1_tRNA + 15 Phosphate + 5 rib_70. tl_term_b2962_5_rib_RF2_2, no gene assigned.
- 10 RF1_mono + 10 RF3_mono.GDP + 10 Rrf_mono + rib_70_elo2_b2963_10_cplx <-> tl_term_b2963_10_rib_cplx. tl_term_b2963_10_rib1, no gene assigned.
- 10 GTP C10H12N5O14P3 + 20 H2O + tl_term_b2963_10_rib_cplx -> 10 EF-G.GDP + 10 EF-Tu.GDP + 10 RF1_mono_inact + 10 RF3_mono.GDP_inact + 10 Rrf_mono_inact + 10 arg1_tRNA + 10 b2963 [aa] + b2963_mRNA_2 + 10 GDP C10H12N5O11P2 + 30 H+ + 30 Phosphate + 10 rib_70. tl_term_b2963_10_rib2, no gene assigned.
- b2963_mRNA_2 -> b2963_mRNA_1 + b2963_min_slack + b2963_max_slack. b2963_CONV2, no gene assigned.
- 10 RF2_mono + 10 RF3_mono.GDP + 10 Rrf_mono + rib_70_elo2_b2963_10_cplx <-> tl_term_b2963_10_rib_cplx2. tl_term_b2963_10_rib_RF2_1, no gene assigned.
- 10 GTP C10H12N5O14P3 + 20 H2O + tl_term_b2963_10_rib_cplx2 -> 10 EF-G.GDP + 10 EF-Tu.GDP + 10 RF2_mono_inact + 10 RF3_mono.GDP_inact + 10 Rrf_mono_inact + 10 arg1_tRNA + 10 b2963 [aa] + b2963_mRNA_2 + 10 GDP C10H12N5O11P2 + 30 H+ + 30 Phosphate + 10 rib_70. tl_term_b2963_10_rib_RF2_2, no gene assigned.
- RF1_mono + RF3_mono.GDP + Rrf_mono + rib_70_elo2_b2963_1_cplx <-> tl_term_b2963_1_rib_cplx. tl_term_b2963_1_rib1, no gene assigned.
- GTP C10H12N5O14P3 + 2 H2O + tl_term_b2963_1_rib_cplx -> EF-G.GDP + EF-Tu.GDP + RF1_mono_inact + RF3_mono.GDP_inact + Rrf_mono_inact + arg1_tRNA + b2963 [aa] + b2963_mRNA_2 + GDP C10H12N5O11P2 + 3 H+ + 3 Phosphate + rib_70. tl_term_b2963_1_rib2, no gene assigned.
- RF2_mono + RF3_mono.GDP + Rrf_mono + rib_70_elo2_b2963_1_cplx <-> tl_term_b2963_1_rib_cplx2. tl_term_b2963_1_rib_RF2_1, no gene assigned.
- GTP C10H12N5O14P3 + 2 H2O + tl_term_b2963_1_rib_cplx2 -> EF-G.GDP + EF-Tu.GDP + RF2_mono_inact + RF3_mono.GDP_inact + Rrf_mono_inact + arg1_tRNA + b2963 [aa] + b2963_mRNA_2 + GDP C10H12N5O11P2 + 3 H+ + 3 Phosphate + rib_70. tl_term_b2963_1_rib_RF2_2, no gene assigned.
- 21 RF1_mono + 21 RF3_mono.GDP + 21 Rrf_mono + rib_70_elo2_b2963_21_cplx <-> tl_term_b2963_21_rib_cplx. tl_term_b2963_21_rib1, no gene assigned.
- 21 GTP C10H12N5O14P3 + 42 H2O + tl_term_b2963_21_rib_cplx -> 21 EF-G.GDP + 21 EF-Tu.GDP + 21 RF1_mono_inact + 21 RF3_mono.GDP_inact + 21 Rrf_mono_inact + 21 arg1_tRNA + 21 b2963 [aa] + b2963_mRNA_2 + 21 GDP C10H12N5O11P2 + 63 H+ + 63 Phosphate + 21 rib_70. tl_term_b2963_21_rib2, no gene assigned.
- 21 RF2_mono + 21 RF3_mono.GDP + 21 Rrf_mono + rib_70_elo2_b2963_21_cplx <-> tl_term_b2963_21_rib_cplx2. tl_term_b2963_21_rib_RF2_1, no gene assigned.
- 21 GTP C10H12N5O14P3 + 42 H2O + tl_term_b2963_21_rib_cplx2 -> 21 EF-G.GDP + 21 EF-Tu.GDP + 21 RF2_mono_inact + 21 RF3_mono.GDP_inact + 21 Rrf_mono_inact + 21 arg1_tRNA + 21 b2963 [aa] + b2963_mRNA_2 + 21 GDP C10H12N5O11P2 + 63 H+ + 63 Phosphate + 21 rib_70. tl_term_b2963_21_rib_RF2_2, no gene assigned.
- 12 RF1_mono + 12 RF3_mono.GDP + 12 Rrf_mono + rib_70_elo2_b2964_12_cplx <-> tl_term_b2964_12_rib_cplx. tl_term_b2964_12_rib1, no gene assigned.
- 12 GTP C10H12N5O14P3 + 24 H2O + tl_term_b2964_12_rib_cplx -> 12 EF-G.GDP + 12 EF-Tu.GDP + 12 RF1_mono_inact + 12 RF3_mono.GDP_inact + 12 Rrf_mono_inact + 12 b2964 [aa] + b2964_mRNA_2 + 12 GDP C10H12N5O11P2 + 36 H+ + 12 hisR_tRNA + 36 Phosphate + 12 rib_70. tl_term_b2964_12_rib2, no gene assigned.
- b2964_mRNA_2 -> b2964_mRNA_1 + b2964_min_slack + b2964_max_slack. b2964_CONV2, no gene assigned.
- 12 RF2_mono + 12 RF3_mono.GDP + 12 Rrf_mono + rib_70_elo2_b2964_12_cplx <-> tl_term_b2964_12_rib_cplx2. tl_term_b2964_12_rib_RF2_1, no gene assigned.
- 12 GTP C10H12N5O14P3 + 24 H2O + tl_term_b2964_12_rib_cplx2 -> 12 EF-G.GDP + 12 EF-Tu.GDP + 12 RF2_mono_inact + 12 RF3_mono.GDP_inact + 12 Rrf_mono_inact + 12 b2964 [aa] + b2964_mRNA_2 + 12 GDP C10H12N5O11P2 + 36 H+ + 12 hisR_tRNA + 36 Phosphate + 12 rib_70. tl_term_b2964_12_rib_RF2_2, no gene assigned.
- RF1_mono + RF3_mono.GDP + Rrf_mono + rib_70_elo2_b2964_1_cplx <-> tl_term_b2964_1_rib_cplx. tl_term_b2964_1_rib1, no gene assigned.
- GTP C10H12N5O14P3 + 2 H2O + tl_term_b2964_1_rib_cplx -> EF-G.GDP + EF-Tu.GDP + RF1_mono_inact + RF3_mono.GDP_inact + Rrf_mono_inact + b2964 [aa] + b2964_mRNA_2 + GDP C10H12N5O11P2 + 3 H+ + hisR_tRNA + 3 Phosphate + rib_70. tl_term_b2964_1_rib2, no gene assigned.
- RF2_mono + RF3_mono.GDP + Rrf_mono + rib_70_elo2_b2964_1_cplx <-> tl_term_b2964_1_rib_cplx2. tl_term_b2964_1_rib_RF2_1, no gene assigned.
- GTP C10H12N5O14P3 + 2 H2O + tl_term_b2964_1_rib_cplx2 -> EF-G.GDP + EF-Tu.GDP + RF2_mono_inact + RF3_mono.GDP_inact + Rrf_mono_inact + b2964 [aa] + b2964_mRNA_2 + GDP C10H12N5O11P2 + 3 H+ + hisR_tRNA + 3 Phosphate + rib_70. tl_term_b2964_1_rib_RF2_2, no gene assigned.
- 24 RF1_mono + 24 RF3_mono.GDP + 24 Rrf_mono + rib_70_elo2_b2964_24_cplx <-> tl_term_b2964_24_rib_cplx. tl_term_b2964_24_rib1, no gene assigned.
- 24 GTP C10H12N5O14P3 + 48 H2O + tl_term_b2964_24_rib_cplx -> 24 EF-G.GDP + 24 EF-Tu.GDP + 24 RF1_mono_inact + 24 RF3_mono.GDP_inact + 24 Rrf_mono_inact + 24 b2964 [aa] + b2964_mRNA_2 + 24 GDP C10H12N5O11P2 + 72 H+ + 24 hisR_tRNA + 72 Phosphate + 24 rib_70. tl_term_b2964_24_rib2, no gene assigned.
- 24 RF2_mono + 24 RF3_mono.GDP + 24 Rrf_mono + rib_70_elo2_b2964_24_cplx <-> tl_term_b2964_24_rib_cplx2. tl_term_b2964_24_rib_RF2_1, no gene assigned.
- 24 GTP C10H12N5O14P3 + 48 H2O + tl_term_b2964_24_rib_cplx2 -> 24 EF-G.GDP + 24 EF-Tu.GDP + 24 RF2_mono_inact + 24 RF3_mono.GDP_inact + 24 Rrf_mono_inact + 24 b2964 [aa] + b2964_mRNA_2 + 24 GDP C10H12N5O11P2 + 72 H+ + 24 hisR_tRNA + 72 Phosphate + 24 rib_70. tl_term_b2964_24_rib_RF2_2, no gene assigned.
- RF1_mono + RF3_mono.GDP + Rrf_mono + rib_70_elo2_b2965_1_cplx <-> tl_term_b2965_1_rib_cplx. tl_term_b2965_1_rib1, no gene assigned.
- GTP C10H12N5O14P3 + 2 H2O + tl_term_b2965_1_rib_cplx -> EF-G.GDP + EF-Tu.GDP + RF1_mono_inact + RF3_mono.GDP_inact + Rrf_mono_inact + b2965 [aa] + b2965_mRNA_2 + GDP C10H12N5O11P2 + 3 H+ + lys1_tRNA + 3 Phosphate + rib_70. tl_term_b2965_1_rib2, no gene assigned.
- b2965_mRNA_2 -> b2965_mRNA_1 + b2965_min_slack + b2965_max_slack. b2965_CONV2, no gene assigned.
- RF2_mono + RF3_mono.GDP + Rrf_mono + rib_70_elo2_b2965_1_cplx <-> tl_term_b2965_1_rib_cplx2. tl_term_b2965_1_rib_RF2_1, no gene assigned.
- GTP C10H12N5O14P3 + 2 H2O + tl_term_b2965_1_rib_cplx2 -> EF-G.GDP + EF-Tu.GDP + RF2_mono_inact + RF3_mono.GDP_inact + Rrf_mono_inact + b2965 [aa] + b2965_mRNA_2 + GDP C10H12N5O11P2 + 3 H+ + lys1_tRNA + 3 Phosphate + rib_70. tl_term_b2965_1_rib_RF2_2, no gene assigned.
- 20 RF1_mono + 20 RF3_mono.GDP + 20 Rrf_mono + rib_70_elo2_b2965_20_cplx <-> tl_term_b2965_20_rib_cplx. tl_term_b2965_20_rib1, no gene assigned.
- 20 GTP C10H12N5O14P3 + 40 H2O + tl_term_b2965_20_rib_cplx -> 20 EF-G.GDP + 20 EF-Tu.GDP + 20 RF1_mono_inact + 20 RF3_mono.GDP_inact + 20 Rrf_mono_inact + 20 b2965 [aa] + b2965_mRNA_2 + 20 GDP C10H12N5O11P2 + 60 H+ + 20 lys1_tRNA + 60 Phosphate + 20 rib_70. tl_term_b2965_20_rib2, no gene assigned.
- 20 RF2_mono + 20 RF3_mono.GDP + 20 Rrf_mono + rib_70_elo2_b2965_20_cplx <-> tl_term_b2965_20_rib_cplx2. tl_term_b2965_20_rib_RF2_1, no gene assigned.
- 20 GTP C10H12N5O14P3 + 40 H2O + tl_term_b2965_20_rib_cplx2 -> 20 EF-G.GDP + 20 EF-Tu.GDP + 20 RF2_mono_inact + 20 RF3_mono.GDP_inact + 20 Rrf_mono_inact + 20 b2965 [aa] + b2965_mRNA_2 + 20 GDP C10H12N5O11P2 + 60 H+ + 20 lys1_tRNA + 60 Phosphate + 20 rib_70. tl_term_b2965_20_rib_RF2_2, no gene assigned.
- 41 RF1_mono + 41 RF3_mono.GDP + 41 Rrf_mono + rib_70_elo2_b2965_41_cplx <-> tl_term_b2965_41_rib_cplx. tl_term_b2965_41_rib1, no gene assigned.
- 41 GTP C10H12N5O14P3 + 82 H2O + tl_term_b2965_41_rib_cplx -> 41 EF-G.GDP + 41 EF-Tu.GDP + 41 RF1_mono_inact + 41 RF3_mono.GDP_inact + 41 Rrf_mono_inact + 41 b2965 [aa] + b2965_mRNA_2 + 41 GDP C10H12N5O11P2 + 123 H+ + 41 lys1_tRNA + 123 Phosphate + 41 rib_70. tl_term_b2965_41_rib2, no gene assigned.
- 41 RF2_mono + 41 RF3_mono.GDP + 41 Rrf_mono + rib_70_elo2_b2965_41_cplx <-> tl_term_b2965_41_rib_cplx2. tl_term_b2965_41_rib_RF2_1, no gene assigned.
- 41 GTP C10H12N5O14P3 + 82 H2O + tl_term_b2965_41_rib_cplx2 -> 41 EF-G.GDP + 41 EF-Tu.GDP + 41 RF2_mono_inact + 41 RF3_mono.GDP_inact + 41 Rrf_mono_inact + 41 b2965 [aa] + b2965_mRNA_2 + 41 GDP C10H12N5O11P2 + 123 H+ + 41 lys1_tRNA + 123 Phosphate + 41 rib_70. tl_term_b2965_41_rib_RF2_2, no gene assigned.
- 16 RF1_mono + 16 RF3_mono.GDP + 16 Rrf_mono + rib_70_elo2_b2975_16_cplx <-> tl_term_b2975_16_rib_cplx. tl_term_b2975_16_rib1, no gene assigned.
- 16 GTP C10H12N5O14P3 + 32 H2O + tl_term_b2975_16_rib_cplx -> 16 EF-G.GDP + 16 EF-Tu.GDP + 16 RF1_mono_inact + 16 RF3_mono.GDP_inact + 16 Rrf_mono_inact + 16 b2975 [aa] + b2975_mRNA_2 + 16 GDP C10H12N5O11P2 + 48 H+ + 48 Phosphate + 16 rib_70 + 16 ser3_tRNA. tl_term_b2975_16_rib2, no gene assigned.
- b2975_mRNA_2 -> b2975_mRNA_1 + b2975_min_slack + b2975_max_slack. b2975_CONV2, no gene assigned.
- 16 RF2_mono + 16 RF3_mono.GDP + 16 Rrf_mono + rib_70_elo2_b2975_16_cplx <-> tl_term_b2975_16_rib_cplx2. tl_term_b2975_16_rib_RF2_1, no gene assigned.
- 16 GTP C10H12N5O14P3 + 32 H2O + tl_term_b2975_16_rib_cplx2 -> 16 EF-G.GDP + 16 EF-Tu.GDP + 16 RF2_mono_inact + 16 RF3_mono.GDP_inact + 16 Rrf_mono_inact + 16 b2975 [aa] + b2975_mRNA_2 + 16 GDP C10H12N5O11P2 + 48 H+ + 48 Phosphate + 16 rib_70 + 16 ser3_tRNA. tl_term_b2975_16_rib_RF2_2, no gene assigned.
- RF1_mono + RF3_mono.GDP + Rrf_mono + rib_70_elo2_b2975_1_cplx <-> tl_term_b2975_1_rib_cplx. tl_term_b2975_1_rib1, no gene assigned.
- GTP C10H12N5O14P3 + 2 H2O + tl_term_b2975_1_rib_cplx -> EF-G.GDP + EF-Tu.GDP + RF1_mono_inact + RF3_mono.GDP_inact + Rrf_mono_inact + b2975 [aa] + b2975_mRNA_2 + GDP C10H12N5O11P2 + 3 H+ + 3 Phosphate + rib_70 + ser3_tRNA. tl_term_b2975_1_rib2, no gene assigned.
- RF2_mono + RF3_mono.GDP + Rrf_mono + rib_70_elo2_b2975_1_cplx <-> tl_term_b2975_1_rib_cplx2. tl_term_b2975_1_rib_RF2_1, no gene assigned.
- GTP C10H12N5O14P3 + 2 H2O + tl_term_b2975_1_rib_cplx2 -> EF-G.GDP + EF-Tu.GDP + RF2_mono_inact + RF3_mono.GDP_inact + Rrf_mono_inact + b2975 [aa] + b2975_mRNA_2 + GDP C10H12N5O11P2 + 3 H+ + 3 Phosphate + rib_70 + ser3_tRNA. tl_term_b2975_1_rib_RF2_2, no gene assigned.
- 32 RF1_mono + 32 RF3_mono.GDP + 32 Rrf_mono + rib_70_elo2_b2975_32_cplx <-> tl_term_b2975_32_rib_cplx. tl_term_b2975_32_rib1, no gene assigned.
- 32 GTP C10H12N5O14P3 + 64 H2O + tl_term_b2975_32_rib_cplx -> 32 EF-G.GDP + 32 EF-Tu.GDP + 32 RF1_mono_inact + 32 RF3_mono.GDP_inact + 32 Rrf_mono_inact + 32 b2975 [aa] + b2975_mRNA_2 + 32 GDP C10H12N5O11P2 + 96 H+ + 96 Phosphate + 32 rib_70 + 32 ser3_tRNA. tl_term_b2975_32_rib2, no gene assigned.
- 32 RF2_mono + 32 RF3_mono.GDP + 32 Rrf_mono + rib_70_elo2_b2975_32_cplx <-> tl_term_b2975_32_rib_cplx2. tl_term_b2975_32_rib_RF2_1, no gene assigned.
- 32 GTP C10H12N5O14P3 + 64 H2O + tl_term_b2975_32_rib_cplx2 -> 32 EF-G.GDP + 32 EF-Tu.GDP + 32 RF2_mono_inact + 32 RF3_mono.GDP_inact + 32 Rrf_mono_inact + 32 b2975 [aa] + b2975_mRNA_2 + 32 GDP C10H12N5O11P2 + 96 H+ + 96 Phosphate + 32 rib_70 + 32 ser3_tRNA. tl_term_b2975_32_rib_RF2_2, no gene assigned.
- RF1_mono + RF3_mono.GDP + Rrf_mono + rib_70_elo2_b2976_1_cplx <-> tl_term_b2976_1_rib_cplx. tl_term_b2976_1_rib1, no gene assigned.
- GTP C10H12N5O14P3 + 2 H2O + tl_term_b2976_1_rib_cplx -> EF-G.GDP + EF-Tu.GDP + RF1_mono_inact + RF3_mono.GDP_inact + Rrf_mono_inact + b2976 [aa] + b2976_mRNA_2 + GDP C10H12N5O11P2 + 3 H+ + hisR_tRNA + 3 Phosphate + rib_70. tl_term_b2976_1_rib2, no gene assigned.
- b2976_mRNA_2 -> b2976_mRNA_1 + b2976_min_slack + b2976_max_slack. b2976_CONV2, no gene assigned.
- RF2_mono + RF3_mono.GDP + Rrf_mono + rib_70_elo2_b2976_1_cplx <-> tl_term_b2976_1_rib_cplx2. tl_term_b2976_1_rib_RF2_1, no gene assigned.
- GTP C10H12N5O14P3 + 2 H2O + tl_term_b2976_1_rib_cplx2 -> EF-G.GDP + EF-Tu.GDP + RF2_mono_inact + RF3_mono.GDP_inact + Rrf_mono_inact + b2976 [aa] + b2976_mRNA_2 + GDP C10H12N5O11P2 + 3 H+ + hisR_tRNA + 3 Phosphate + rib_70. tl_term_b2976_1_rib_RF2_2, no gene assigned.
- 21 RF1_mono + 21 RF3_mono.GDP + 21 Rrf_mono + rib_70_elo2_b2976_21_cplx <-> tl_term_b2976_21_rib_cplx. tl_term_b2976_21_rib1, no gene assigned.
- 21 GTP C10H12N5O14P3 + 42 H2O + tl_term_b2976_21_rib_cplx -> 21 EF-G.GDP + 21 EF-Tu.GDP + 21 RF1_mono_inact + 21 RF3_mono.GDP_inact + 21 Rrf_mono_inact + 21 b2976 [aa] + b2976_mRNA_2 + 21 GDP C10H12N5O11P2 + 63 H+ + 21 hisR_tRNA + 63 Phosphate + 21 rib_70. tl_term_b2976_21_rib2, no gene assigned.
- 21 RF2_mono + 21 RF3_mono.GDP + 21 Rrf_mono + rib_70_elo2_b2976_21_cplx <-> tl_term_b2976_21_rib_cplx2. tl_term_b2976_21_rib_RF2_1, no gene assigned.
- 21 GTP C10H12N5O14P3 + 42 H2O + tl_term_b2976_21_rib_cplx2 -> 21 EF-G.GDP + 21 EF-Tu.GDP + 21 RF2_mono_inact + 21 RF3_mono.GDP_inact + 21 Rrf_mono_inact + 21 b2976 [aa] + b2976_mRNA_2 + 21 GDP C10H12N5O11P2 + 63 H+ + 21 hisR_tRNA + 63 Phosphate + 21 rib_70. tl_term_b2976_21_rib_RF2_2, no gene assigned.
- 42 RF1_mono + 42 RF3_mono.GDP + 42 Rrf_mono + rib_70_elo2_b2976_42_cplx <-> tl_term_b2976_42_rib_cplx. tl_term_b2976_42_rib1, no gene assigned.
- 42 GTP C10H12N5O14P3 + 84 H2O + tl_term_b2976_42_rib_cplx -> 42 EF-G.GDP + 42 EF-Tu.GDP + 42 RF1_mono_inact + 42 RF3_mono.GDP_inact + 42 Rrf_mono_inact + 42 b2976 [aa] + b2976_mRNA_2 + 42 GDP C10H12N5O11P2 + 126 H+ + 42 hisR_tRNA + 126 Phosphate + 42 rib_70. tl_term_b2976_42_rib2, no gene assigned.
- 42 RF2_mono + 42 RF3_mono.GDP + 42 Rrf_mono + rib_70_elo2_b2976_42_cplx <-> tl_term_b2976_42_rib_cplx2. tl_term_b2976_42_rib_RF2_1, no gene assigned.
- 42 GTP C10H12N5O14P3 + 84 H2O + tl_term_b2976_42_rib_cplx2 -> 42 EF-G.GDP + 42 EF-Tu.GDP + 42 RF2_mono_inact + 42 RF3_mono.GDP_inact + 42 Rrf_mono_inact + 42 b2976 [aa] + b2976_mRNA_2 + 42 GDP C10H12N5O11P2 + 126 H+ + 42 hisR_tRNA + 126 Phosphate + 42 rib_70. tl_term_b2976_42_rib_RF2_2, no gene assigned.
- RF1_mono + RF3_mono.GDP + Rrf_mono + rib_70_elo2_b2977_1_cplx <-> tl_term_b2977_1_rib_cplx. tl_term_b2977_1_rib1, no gene assigned.
- GTP C10H12N5O14P3 + 2 H2O + tl_term_b2977_1_rib_cplx -> EF-G.GDP + EF-Tu.GDP + RF1_mono_inact + RF3_mono.GDP_inact + Rrf_mono_inact + b2977 [aa] + b2977_mRNA_2 + GDP C10H12N5O11P2 + 3 H+ + lys1_tRNA + 3 Phosphate + rib_70. tl_term_b2977_1_rib2, no gene assigned.
- b2977_mRNA_2 -> b2977_mRNA_1 + b2977_min_slack + b2977_max_slack. b2977_CONV2, no gene assigned.
- RF2_mono + RF3_mono.GDP + Rrf_mono + rib_70_elo2_b2977_1_cplx <-> tl_term_b2977_1_rib_cplx2. tl_term_b2977_1_rib_RF2_1, no gene assigned.
- GTP C10H12N5O14P3 + 2 H2O + tl_term_b2977_1_rib_cplx2 -> EF-G.GDP + EF-Tu.GDP + RF2_mono_inact + RF3_mono.GDP_inact + Rrf_mono_inact + b2977 [aa] + b2977_mRNA_2 + GDP C10H12N5O11P2 + 3 H+ + lys1_tRNA + 3 Phosphate + rib_70. tl_term_b2977_1_rib_RF2_2, no gene assigned.
- 3 RF1_mono + 3 RF3_mono.GDP + 3 Rrf_mono + rib_70_elo2_b2977_3_cplx <-> tl_term_b2977_3_rib_cplx. tl_term_b2977_3_rib1, no gene assigned.
- 3 GTP C10H12N5O14P3 + 6 H2O + tl_term_b2977_3_rib_cplx -> 3 EF-G.GDP + 3 EF-Tu.GDP + 3 RF1_mono_inact + 3 RF3_mono.GDP_inact + 3 Rrf_mono_inact + 3 b2977 [aa] + b2977_mRNA_2 + 3 GDP C10H12N5O11P2 + 9 H+ + 3 lys1_tRNA + 9 Phosphate + 3 rib_70. tl_term_b2977_3_rib2, no gene assigned.
- 3 RF2_mono + 3 RF3_mono.GDP + 3 Rrf_mono + rib_70_elo2_b2977_3_cplx <-> tl_term_b2977_3_rib_cplx2. tl_term_b2977_3_rib_RF2_1, no gene assigned.
- 3 GTP C10H12N5O14P3 + 6 H2O + tl_term_b2977_3_rib_cplx2 -> 3 EF-G.GDP + 3 EF-Tu.GDP + 3 RF2_mono_inact + 3 RF3_mono.GDP_inact + 3 Rrf_mono_inact + 3 b2977 [aa] + b2977_mRNA_2 + 3 GDP C10H12N5O11P2 + 9 H+ + 3 lys1_tRNA + 9 Phosphate + 3 rib_70. tl_term_b2977_3_rib_RF2_2, no gene assigned.
- 7 RF1_mono + 7 RF3_mono.GDP + 7 Rrf_mono + rib_70_elo2_b2977_7_cplx <-> tl_term_b2977_7_rib_cplx. tl_term_b2977_7_rib1, no gene assigned.
- 7 GTP C10H12N5O14P3 + 14 H2O + tl_term_b2977_7_rib_cplx -> 7 EF-G.GDP + 7 EF-Tu.GDP + 7 RF1_mono_inact + 7 RF3_mono.GDP_inact + 7 Rrf_mono_inact + 7 b2977 [aa] + b2977_mRNA_2 + 7 GDP C10H12N5O11P2 + 21 H+ + 7 lys1_tRNA + 21 Phosphate + 7 rib_70. tl_term_b2977_7_rib2, no gene assigned.
- 7 RF2_mono + 7 RF3_mono.GDP + 7 Rrf_mono + rib_70_elo2_b2977_7_cplx <-> tl_term_b2977_7_rib_cplx2. tl_term_b2977_7_rib_RF2_1, no gene assigned.
- 7 GTP C10H12N5O14P3 + 14 H2O + tl_term_b2977_7_rib_cplx2 -> 7 EF-G.GDP + 7 EF-Tu.GDP + 7 RF2_mono_inact + 7 RF3_mono.GDP_inact + 7 Rrf_mono_inact + 7 b2977 [aa] + b2977_mRNA_2 + 7 GDP C10H12N5O11P2 + 21 H+ + 7 lys1_tRNA + 21 Phosphate + 7 rib_70. tl_term_b2977_7_rib_RF2_2, no gene assigned.
- 14 RF1_mono + 14 RF3_mono.GDP + 14 Rrf_mono + rib_70_elo2_b2979_14_cplx <-> tl_term_b2979_14_rib_cplx. tl_term_b2979_14_rib1, no gene assigned.
- 14 GTP C10H12N5O14P3 + 28 H2O + tl_term_b2979_14_rib_cplx -> 14 EF-G.GDP + 14 EF-Tu.GDP + 14 RF1_mono_inact + 14 RF3_mono.GDP_inact + 14 Rrf_mono_inact + 14 b2979 [aa] + b2979_mRNA_2 + 14 GDP C10H12N5O11P2 + 42 H+ + 14 phe1_tRNA + 42 Phosphate + 14 rib_70. tl_term_b2979_14_rib2, no gene assigned.
- b2979_mRNA_2 -> b2979_mRNA_1 + b2979_min_slack + b2979_max_slack. b2979_CONV2, no gene assigned.
- RF1_mono + RF3_mono.GDP + Rrf_mono + rib_70_elo2_b2979_1_cplx <-> tl_term_b2979_1_rib_cplx. tl_term_b2979_1_rib1, no gene assigned.
- GTP C10H12N5O14P3 + 2 H2O + tl_term_b2979_1_rib_cplx -> EF-G.GDP + EF-Tu.GDP + RF1_mono_inact + RF3_mono.GDP_inact + Rrf_mono_inact + b2979 [aa] + b2979_mRNA_2 + GDP C10H12N5O11P2 + 3 H+ + phe1_tRNA + 3 Phosphate + rib_70. tl_term_b2979_1_rib2, no gene assigned.
- 29 RF1_mono + 29 RF3_mono.GDP + 29 Rrf_mono + rib_70_elo2_b2979_29_cplx <-> tl_term_b2979_29_rib_cplx. tl_term_b2979_29_rib1, no gene assigned.
- 29 GTP C10H12N5O14P3 + 58 H2O + tl_term_b2979_29_rib_cplx -> 29 EF-G.GDP + 29 EF-Tu.GDP + 29 RF1_mono_inact + 29 RF3_mono.GDP_inact + 29 Rrf_mono_inact + 29 b2979 [aa] + b2979_mRNA_2 + 29 GDP C10H12N5O11P2 + 87 H+ + 29 phe1_tRNA + 87 Phosphate + 29 rib_70. tl_term_b2979_29_rib2, no gene assigned.
- 14 RF1_mono + 14 RF3_mono.GDP + 14 Rrf_mono + rib_70_elo2_b2987_14_cplx <-> tl_term_b2987_14_rib_cplx. tl_term_b2987_14_rib1, no gene assigned.
- 14 GTP C10H12N5O14P3 + 28 H2O + tl_term_b2987_14_rib_cplx -> 14 EF-G.GDP + 14 EF-Tu.GDP + 14 RF1_mono_inact + 14 RF3_mono.GDP_inact + 14 Rrf_mono_inact + 14 b2987 [aa] + b2987_mRNA_2 + 14 GDP C10H12N5O11P2 + 42 H+ + 14 ile1_tRNA + 42 Phosphate + 14 rib_70. tl_term_b2987_14_rib2, no gene assigned.
- b2987_mRNA_2 -> b2987_mRNA_1 + b2987_min_slack + b2987_max_slack. b2987_CONV2, no gene assigned.
- 14 RF2_mono + 14 RF3_mono.GDP + 14 Rrf_mono + rib_70_elo2_b2987_14_cplx <-> tl_term_b2987_14_rib_cplx2. tl_term_b2987_14_rib_RF2_1, no gene assigned.
- 14 GTP C10H12N5O14P3 + 28 H2O + tl_term_b2987_14_rib_cplx2 -> 14 EF-G.GDP + 14 EF-Tu.GDP + 14 RF2_mono_inact + 14 RF3_mono.GDP_inact + 14 Rrf_mono_inact + 14 b2987 [aa] + b2987_mRNA_2 + 14 GDP C10H12N5O11P2 + 42 H+ + 14 ile1_tRNA + 42 Phosphate + 14 rib_70. tl_term_b2987_14_rib_RF2_2, no gene assigned.
- RF1_mono + RF3_mono.GDP + Rrf_mono + rib_70_elo2_b2987_1_cplx <-> tl_term_b2987_1_rib_cplx. tl_term_b2987_1_rib1, no gene assigned.
- GTP C10H12N5O14P3 + 2 H2O + tl_term_b2987_1_rib_cplx -> EF-G.GDP + EF-Tu.GDP + RF1_mono_inact + RF3_mono.GDP_inact + Rrf_mono_inact + b2987 [aa] + b2987_mRNA_2 + GDP C10H12N5O11P2 + 3 H+ + ile1_tRNA + 3 Phosphate + rib_70. tl_term_b2987_1_rib2, no gene assigned.
- RF2_mono + RF3_mono.GDP + Rrf_mono + rib_70_elo2_b2987_1_cplx <-> tl_term_b2987_1_rib_cplx2. tl_term_b2987_1_rib_RF2_1, no gene assigned.
- GTP C10H12N5O14P3 + 2 H2O + tl_term_b2987_1_rib_cplx2 -> EF-G.GDP + EF-Tu.GDP + RF2_mono_inact + RF3_mono.GDP_inact + Rrf_mono_inact + b2987 [aa] + b2987_mRNA_2 + GDP C10H12N5O11P2 + 3 H+ + ile1_tRNA + 3 Phosphate + rib_70. tl_term_b2987_1_rib_RF2_2, no gene assigned.
- 29 RF1_mono + 29 RF3_mono.GDP + 29 Rrf_mono + rib_70_elo2_b2987_29_cplx <-> tl_term_b2987_29_rib_cplx. tl_term_b2987_29_rib1, no gene assigned.
- 29 GTP C10H12N5O14P3 + 58 H2O + tl_term_b2987_29_rib_cplx -> 29 EF-G.GDP + 29 EF-Tu.GDP + 29 RF1_mono_inact + 29 RF3_mono.GDP_inact + 29 Rrf_mono_inact + 29 b2987 [aa] + b2987_mRNA_2 + 29 GDP C10H12N5O11P2 + 87 H+ + 29 ile1_tRNA + 87 Phosphate + 29 rib_70. tl_term_b2987_29_rib2, no gene assigned.
- 29 RF2_mono + 29 RF3_mono.GDP + 29 Rrf_mono + rib_70_elo2_b2987_29_cplx <-> tl_term_b2987_29_rib_cplx2. tl_term_b2987_29_rib_RF2_1, no gene assigned.
- 29 GTP C10H12N5O14P3 + 58 H2O + tl_term_b2987_29_rib_cplx2 -> 29 EF-G.GDP + 29 EF-Tu.GDP + 29 RF2_mono_inact + 29 RF3_mono.GDP_inact + 29 Rrf_mono_inact + 29 b2987 [aa] + b2987_mRNA_2 + 29 GDP C10H12N5O11P2 + 87 H+ + 29 ile1_tRNA + 87 Phosphate + 29 rib_70. tl_term_b2987_29_rib_RF2_2, no gene assigned.
- 18 RF1_mono + 18 RF3_mono.GDP + 18 Rrf_mono + rib_70_elo2_b2988_18_cplx <-> tl_term_b2988_18_rib_cplx. tl_term_b2988_18_rib1, no gene assigned.
- 18 GTP C10H12N5O14P3 + 36 H2O + tl_term_b2988_18_rib_cplx -> 18 EF-G.GDP + 18 EF-Tu.GDP + 18 RF1_mono_inact + 18 RF3_mono.GDP_inact + 18 Rrf_mono_inact + 18 b2988 [aa] + b2988_mRNA_2 + 18 GDP C10H12N5O11P2 + 54 H+ + 18 lys1_tRNA + 54 Phosphate + 18 rib_70. tl_term_b2988_18_rib2, no gene assigned.
- b2988_mRNA_2 -> b2988_mRNA_1 + b2988_min_slack + b2988_max_slack. b2988_CONV2, no gene assigned.
- 18 RF2_mono + 18 RF3_mono.GDP + 18 Rrf_mono + rib_70_elo2_b2988_18_cplx <-> tl_term_b2988_18_rib_cplx2. tl_term_b2988_18_rib_RF2_1, no gene assigned.
- 18 GTP C10H12N5O14P3 + 36 H2O + tl_term_b2988_18_rib_cplx2 -> 18 EF-G.GDP + 18 EF-Tu.GDP + 18 RF2_mono_inact + 18 RF3_mono.GDP_inact + 18 Rrf_mono_inact + 18 b2988 [aa] + b2988_mRNA_2 + 18 GDP C10H12N5O11P2 + 54 H+ + 18 lys1_tRNA + 54 Phosphate + 18 rib_70. tl_term_b2988_18_rib_RF2_2, no gene assigned.
- RF1_mono + RF3_mono.GDP + Rrf_mono + rib_70_elo2_b2988_1_cplx <-> tl_term_b2988_1_rib_cplx. tl_term_b2988_1_rib1, no gene assigned.